One subsystem of SRR9205920.asm1 (Gibbons-Lab/2021_microbiome_course_data), a genome-scale metabolic model of an organism or community that the file does not name: 5 reactions and 6 genes.
The model file names no subsystems; reactions are grouped by the subsystem or pathway that their identifiers have in BiGG, VMH, KEGG or MetaCyc, so a group may be only a fragment of its pathway.

reaction | equation | compartment | EC | gene rule | PMID
Aldehyde dehydrogenase  formaldehyde  NAD | Formaldehyde + H2O + NAD+ → Formate + 2 H+ + NADH | cytosol | 1.2.1.46 | k141_32_8 or k141_95_131 | -
CYTBD2 | 2 H+ [cytosol] + Menaquinol 8 [cytosol] + 0.5 O2 [cytosol] → H2O [cytosol] + 2 H+ [extracellular space] + Menaquinone 8 [cytosol] | several | - | k141_125_8 | -
Nitronate Monooxygenase | Ethanolamine + Reduced FMN + O2 → Acetaldehyde + FMN C17H19N4O9P + Nitrite + 6 H+ | cytosol | - | k141_21_24 or k141_78_29 | -
CMCBTFL | Carboxymycobactin T (R=8 carbon, final carbon is carboxyl group) [cytosol] + Iron (Fe3+) [extracellular space] → Iron(III) chelated carboxymycobactin T (R=8 carbon, final carbon is carboxyl group) [cytosol] | several | - | k141_217_8 | -
CMCBTFU | Iron(III) chelated carboxymycobactin T (R=8 carbon, final carbon is carboxyl group) → Carboxymycobactin T (R=8 carbon, final carbon is carboxyl group) + Iron (Fe3+) + H+ | cytosol | - | k141_217_8 | -

Subsystem: Redox Metabolism